# Cardiolipin Biosynthesis CL(i-15:0/i-15:0/i-21:0/25:0) (SMP0437529, PW453060)

Organism: Homo sapiens
Category: Metabolite Pathway / Metabolic

## Reactions among these elements
1. Dihydroxyacetone phosphate + NADH => Glycerol 3-phosphate + NAD; catalysed by Glycerol-3-phosphate dehydrogenase [NAD(+)], cytoplasmic (GPD1)
2. Isopentadecanoyl-CoA + Glycerol 3-phosphate => Coenzyme A + LysoPA(i-15:0/0:0); catalysed by Glycerol-3-phosphate acyltransferase

## Proteins
Glycerol-3-phosphate dehydrogenase [NAD(+)], cytoplasmic (GPD1, P21695); 1-Acyl-sn-glycerol-3-phosphate acyltransferase epsilon (AGPAT5, Q9NUQ2); Phosphatidate cytidylyltransferase 2 (CDS2, O95674); CDP-diacylglycerol--glycerol-3-phosphate 3-phosphatidyltransferase, mitochondrial (PGS1, Q32NB8); Phosphatidylglycerophosphatase and protein-tyrosine phosphatase 1 (PTPMT1, Q8WUK0); Cardiolipin synthase (CRLS1, Q9UJA2); Glycerol-3-phosphate acyltransferase

## Genes in the diagram
GPAM

## Metabolites
CDP-DG(i-15:0/i-15:0); Coenzyme A; Cytidine monophosphate; Cytidine triphosphate; Dihydroxyacetone phosphate; Glycerol 3-phosphate; Hydrogen Ion; Isopentadecanoyl-CoA; LysoPA(i-15:0/0:0); NAD; NADH; PA(i-15:0/i-15:0); PG(16:0/16:0); Phosphate; Pyrophosphate; Water

## Description
Cardiolipin (CL) is an important component of the inner mitochondrial membrane where it constitutes about 20% of the total lipid composition. It is essential for the optimal function of numerous enzymes that are involved in mitochondrial energy metabolism (Wikipedia). Cardiolipin biosynthesis occurs mainly in the mitochondria, but there also exists an alternative synthesis route for CDP-diacylglycerol that takes place in the endoplasmic reticulum. This second route may supplement this pathway. All membrane-localized enzymes are coloured dark green in the image. First, dihydroxyacetone phosphate (or glycerone phosphate) from glycolysis is used by the cytosolic enzyme glycerol-3-phosphate dehydrogenase [NAD(+)] to synthesize sn-glycerol 3-phosphate. Second, the mitochondrial outer membrane enzyme glycerol-3-phosphate acyltransferase esterifies an acyl-group to the sn-1 position of sn-glycerol 3-phosphate to form 1-acyl-sn-glycerol 3-phosphate (lysophosphatidic acid or LPA). Third, the enzyme 1-acyl-sn-glycerol-3-phosphate acyltransferase converts LPA into phosphatidic acid (PA or 1,2-diacyl-sn-glycerol 3-phosphate) by esterifying an acyl-group to the sn-2 position of the glycerol backbone. PA is then transferred to the inner mitochondrial membrane to continue cardiolipin synthesis. Fourth, magnesium-dependent phosphatidate cytidylyltransferase catalyzes the conversion of PA into CDP-diacylglycerol. Fifth, CDP-diacylglycerol--glycerol-3-phosphate 3-phosphatidyltransferase synthesizes phosphatidylglycerophosphate (PGP). Sixth, phosphatidylglycerophosphatase and protein-tyrosine phosphatase dephosphorylates PGP to form phosphatidylglycerol (PG). Last, cardiolipin synthase catalyzes the synthesis of cardiolipin by transferring a phosphatidyl group from a second CDP-diacylglycerol to PG. It requires a divalent metal cation cofactor.

## References
PMID 16678169, PMID 21173190, PMID 22409430, PMID 18238778, PMID 16460752, PMID 24549054, PMID 7772607, PMID 14702039, PMID 17974005